A KEGG organism pathway
Organism: Salmonella enterica subsp. enterica serovar 4,[5],12:i:- 08-1736 (Prokaryotes > Bacteria > Enterobacteria > Salmonella)
Projected from a reference pathway through KEGG orthologs, so not all of it need apply to this organism.

Genes:
* SE451236_18800: intimin [K13735]
* SE451236_20510: cell invasion protein SipD [K13287]
* SE451236_20515: pathogenicity island 1 effector protein SipC [K13286]
* SE451236_20520: pathogenicity island 1 effector protein SipB [K13285]
* SE451236_20820: pathogenicity island 1 effector protein SopD [K13739]
* SE451236_20505: pathogenicity island 1 effector protein SipA [K13284]
* SE451236_20485: pathogenicity island 1 effector protein StpP [K13740]
* SE451236_15215: hypothetical protein [K13741]
* sopB (SE451236_11305): inositol phosphate phosphatase SopB [K13085; EC 3.1.3.78]

Name of this pathway: Bacterial invasion of epithelial cells - Salmonella enterica subsp. enterica serovar 4,[5],12:i:- 08-1736
KEGG pathway seen05100
Class: Human Diseases > Infectious disease: bacterial

Many pathogenic bacteria can invade phagocytic and non-phagocytic cells and colonize them intracellularly, then become disseminated to other cells. Invasive bacteria induce their own uptake by non-phagocytic host cells (e.g. epithelial cells) using two mechanisms referred to as zipper model and trigger model. Listeria, Staphylococcus, Streptococcus, and Yersinia are examples of bacteria that enter using the zipper model. These bacteria express proteins on their surfaces that interact with cellular receptors, initiating signalling cascades that result in close apposition of the cellular membrane around the entering bacteria. Shigella and Salmonella are the examples of bacteria entering cells using the trigger model. These bacteria use type III secretion systems to inject protein effectors that interact with the actin cytoskeleton.
